One subsystem of Path2Models BMID000000142496, a genome-scale metabolic model of Tistrella mobilis (strain KA081020-065): 16 reactions and 29 genes.
The model assigns no subsystems; reactions are grouped by the KEGG pathway of their KEGG reaction, so a group may be only a fragment of its pathway. Arrows are two-way because the pipeline did not curate directions.

1. L-ornithine carboxy-lyase (putrescine-forming), EC 4.1.1.17
   H(+) + L-ornithinium(1+) <=> putrescine + CO(2)  (intracellular)
   Genes: TMO_1581 or TMO_1614

2. Isocitrate:NADP+ oxidoreductase (decarboxylating), EC 1.1.1.42
   CO(2) + 2-oxoglutarate + NADPH <=> NADP(+) + isocitrate(3-)  (intracellular)
   Genes: TMO_1136 or TMO_3341

3. glutathione:NADP+ oxidoreductase, EC 1.6.4.2, 1.8.1.7
   H(+) + glutathione disulfide(2-) + NADPH <=> NADP(+) + 2 glutathione  (intracellular)
   Genes: TMO_2302

4. glutathione:hydrogen-peroxide oxidoreductase, EC 1.11.1.9
   hydrogen peroxide + 2 glutathione <=> glutathione disulfide(2-) + 2 H2O  (intracellular)
   Genes: TMO_0404

5. gamma-L-glutamyl-L-cysteine:glycine ligase (ADP-forming), EC 6.3.2.3
   H(+) + glutathione + ADP + phosphate <=> glycine + ATP + L-gamma-glutamyl-L-cysteinate(1-)  (intracellular)
   Genes: TMO_3463

6. L-glutamate:L-cysteine gamma-ligase (ADP-forming), EC 6.3.2.2
   H(+) + L-gamma-glutamyl-L-cysteinate(1-) + ADP + phosphate <=> ATP + L-cysteine zwitterion + L-glutamate  (intracellular)
   Genes: TMO_2821

7. L-cysteinylglycine dipeptidase, EC 3.4.11.1, 3.4.11.2, 3.4.11.23, 3.4.13.-, 3.4.13.18, 3.4.13.3
   H2O + L-cysteinylglycine <=> glycine + L-cysteine zwitterion  (intracellular)
   Genes: TMO_1210 or TMO_1846 or TMO_3182

8. R04951, EC 3.4.11.1, 3.4.11.2, 3.4.11.23, 3.4.13.-
   H2O + R-S-Cysteinylglycine <=> S-alkyl-L-cysteine + glycine  (intracellular)
   Genes: TMO_1210 or TMO_1846 or TMO_3182

9. (5-Glutamyl)-peptide:amino-acid 5-glutamyltransferase, EC 2.3.2.2
   H2O + R-S-Glutathione <=> H(+) + R-S-Cysteinylglycine + L-glutamate  (intracellular)
   Genes: TMO_3011 or TMO_b0384 or TMO_c0339 or TMO_c0706

10. glutathione gamma-glutamylaminopeptidase, EC 2.3.2.2, 3.4.11.4, 3.4.19.13
   H2O + glutathione <=> L-cysteinylglycine + L-glutamate  (intracellular)
   Genes: TMO_3011 or TMO_b0384 or TMO_c0339 or TMO_c0706

11. glutathione:L-amino-acid 5-glutamyltransferase, EC 2.3.2.2
   H(+) + an L-amino acid + glutathione <=> 5-L-glutamyl amino acid + L-cysteinylglycine  (intracellular)
   Genes: TMO_3011 or TMO_b0384 or TMO_c0339 or TMO_c0706

12. 5-oxo-L-proline amidohydrolase (ATP-hydrolysing), EC 3.5.2.9
   2 H2O + ATP + 5-oxo-L-prolinate <=> H(+) + ADP + L-glutamate + phosphate  (intracellular)
   Genes: TMO_c0259

13. RX:glutathione R-transferase, EC 2.5.1.18
   hexyl group + R-S-Glutathione <=> glutathione + RX  (intracellular)
   Genes: TMO_0188 or TMO_1144 or TMO_1145 or TMO_1499 or TMO_2124 or TMO_2489 or TMO_3108 or TMO_a0392 or TMO_c0274 or TMO_c0525 or TMO_c0729 or TMO_c0816

14. S-adenosylmethioninamine:putrescine 3-aminopropyltransferase, EC 2.5.1.16
   H(+) + spermidine(3+) + 5'-S-methyl-5'-thioadenosine <=> putrescine + S-adenosylmethioninaminium  (intracellular)
   Genes: TMO_1619

15. S-adenosylmethioninamine:spermidine 3-aminopropyltransferase, EC 2.5.1.16, 2.5.1.22
   H(+) + 5'-S-methyl-5'-thioadenosine + spermine(4+) <=> spermidine(3+) + S-adenosylmethioninaminium  (intracellular)
   Genes: TMO_1619

16. S-adenosylmethioninamine:cadaverine 3-aminopropyltransferase, EC 2.5.1.16
   H(+) + 5'-S-methyl-5'-thioadenosine + aminopropylcadaverine <=> S-adenosylmethioninaminium + cadaverine  (intracellular)
   Genes: TMO_1619

Subsystem: Glutathione metabolism